A KEGG organism pathway
Organism: Curtobacterium sp. MR_MD2014 (Prokaryotes > Bacteria > Actinomycetota > Curtobacterium)
Projected from a reference pathway through KEGG orthologs, so not all of it need apply to this organism.

[Interactions and regulation (reference wiring, genes placed by orthology)]
  Orthophosphate is linked to the complex of NI26_14310 [pstB] + NI26_14305 [pstA] + NI26_14300 [pstC] + NI26_14295 [pstS] (relation type not given).
  Hemine is linked to the complex of NI26_12410 [hrtA] + NI26_12415 [hrtB] (relation type not given).
  Molybdate is linked to the complex of NI26_12565 [modC] + NI26_12570 [modB] + NI26_12575 [modA] (relation type not given).
  Maltose/Maltodextrin is linked to NI26_14135 [msmX] (relation type not given).
  Betaine/Choline/L-Proline is linked to the complex of NI26_06510 [opuA]/NI26_15620 [opuA] + NI26_06515 [opuBD] group (NI26_06515 [opuBD], NI26_06520 [opuBD], NI26_15615 [opuBD], NI26_15625 [opuBD]) + NI26_06525 [opuC]/NI26_15610 [opuC] (relation type not given).
  Galactose oligosaccharide/Cyclomaltodextrin/Maltodextrin is linked to NI26_14135 [msmX] (relation type not given).
  L-Valine/L-Leucine/L-Isoleucine is linked to the complex of NI26_14730 [livF] + NI26_14740 [livM] + NI26_14745 [livH] + NI26_14760 [livK] (relation type not given).
  Melibiose/Raffinose/Isomaltotriose is linked to the complex of NI26_14135 [msmX] + NI26_03520 [msmG]/NI26_11895 [msmG] + NI26_03515 [msmF]/NI26_11890 [msmF] + NI26_03510 [msmE]/NI26_11885 [msmE] (relation type not given).
  Mannitol/D-Sorbitol is linked to NI26_14135 [msmX] (relation type not given).
  D-Methionine is linked to the complex of NI26_11450 [metN] + NI26_11455 [metI] + NI26_11445 [metQ] (relation type not given).
  Sucrose/Maltose/alpha,alpha-Trehalose is linked to the complex of NI26_03285 [aglE] + NI26_14135 [msmX] + NI26_03295 [aglG] + NI26_03290 [aglF] (relation type not given).
  Oligopeptide is linked to the complex of NI26_04115 [oppF] + NI26_04110 [oppC] + NI26_04105 [oppB] + NI26_04100 [oppA] (relation type not given).
  alpha,alpha-Trehalose/Maltose is linked to the complex of NI26_03490 [thuG] + NI26_03485 [thuF] + NI26_03480 [thuE] (relation type not given).
  Glutathione is linked to the complex of NI26_04150 [gsiA] + NI26_04140 [gsiC] + NI26_04135 [gsiB] (relation type not given).
  Cellobiose is linked to NI26_14135 [msmX] (relation type not given).
  Chitobiose is linked to the complex of NI26_04860 [chiG] + NI26_04855 [chiF] + NI26_04850 [chiE] (relation type not given).
  alpha-1,5-L-Arabinobiose/alpha-1,5-L-Arabinotriose/alpha-1,5-L-Arabinotetraose is linked to NI26_14135 [msmX] (relation type not given).
  Chitobiose is linked to the complex of NI26_00260 [dasC] + NI26_00255 [dasB] + NI26_00250 [dasA] + NI26_14135 [msmX] (relation type not given).
  Coelichelin/Fe-enterobactin is linked to the complex of NI26_02690 [fagD] + NI26_06235 [fepD]/NI26_12150 [fepD] + fecE + NI26_06240 [fepG]/NI26_12155 [fepG] (relation type not given).
  D-Glucose/D-Mannose is linked to NI26_14135 [msmX] (relation type not given).
  Adenosine/Inosine/Uridine is linked to the complex of NI26_10520 [bmpA] + NI26_10505 [nupC] + NI26_10515 [nupA] + NI26_10510 [nupB] (relation type not given).
  D-Xylose is linked to the complex of NI26_06105 [xylG] + NI26_06100 [xylH] + NI26_06110 [xylF] (relation type not given).
  Biotin is linked to NI26_08440 [bioY] (relation type not given).
  Biotin is linked to the complex of NI26_04650 [ecfT] + NI26_08440 [bioY] (relation type not given).

[Genes]
  NI26_12575: molybdate-binding protein [K02020]
  NI26_12570: molybdenum ABC transporter permease [K02018]
  NI26_12565: hypothetical protein [K02017; EC 7.3.2.5]
  NI26_06525: glycine/betaine ABC transporter [K05845]
  NI26_15610: glycine/betaine ABC transporter substrate-binding protein [K05845]
  NI26_06515: ABC transporter permease [K05846]
  NI26_06520: ABC transporter permease [K05846]
  NI26_15615: ABC transporter permease [K05846]
  NI26_15625: ABC transporter permease [K05846]
  NI26_06510: ABC transporter ATP-binding protein [K05847; EC 7.6.2.9]
  NI26_15620: ABC transporter [K05847; EC 7.6.2.9]
  NI26_14135: sugar ABC transporter ATP-binding protein [K10112; EC 7.5.2.-]
  NI26_03510: sugar ABC transporter substrate-binding protein [K10117]
  NI26_11885: carbohydrate-binding protein [K10117]
  NI26_03515: sugar ABC transporter permease [K10118]
  NI26_11890: sugar ABC transporter permease [K10118]
  NI26_03520: thiamine ABC transporter ATP-binding protein [K10119]
  NI26_11895: ABC transporter permease [K10119]
  NI26_03285: hypothetical protein [K10232]
  NI26_03290: sugar ABC transporter permease [K10233]
  NI26_03295: sugar ABC transporter permease [K10234]
  NI26_03480: hypothetical protein [K10236]
  NI26_03485: sugar ABC transporter permease [K10237]
  NI26_03490: sugar ABC transporter permease [K10238]
  NI26_00250: ABC transporter substrate-binding protein [K17329]
  NI26_00255: ABC transporter permease [K17330]
  NI26_00260: sugar ABC transporter permease [K17331]
  NI26_04850: sugar ABC transporter substrate-binding protein [K17244]
  NI26_04855: ABC transporter permease [K17245]
  NI26_04860: ABC transporter permease [K17246]
  NI26_02010: sugar ABC transporter substrate-binding protein [K10546]
  NI26_12045: sugar ABC transporter substrate-binding protein [K10546]
  NI26_02015: sugar ABC transporter permease [K10547]
  NI26_12055: sugar ABC transporter permease [K10547]
  NI26_02020: ABC transporter ATP-binding protein [K10548; EC 7.5.2.-]
  NI26_12050: ABC transporter ATP-binding protein [K10548; EC 7.5.2.-]
  NI26_10520: membrane protein [K07335]
  NI26_10510: ABC transporter permease [K23535]
  NI26_10505: ABC transporter permease [K23536]
  NI26_10515: heme ABC transporter ATP-binding protein [K23537]
  NI26_06110: ABC transporter substrate-binding protein [K10543]
  NI26_06100: ABC transporter permease [K10544]
  NI26_06105: hypothetical protein [K10545; EC 7.5.2.10]
  NI26_14295: phosphate ABC transporter substrate-binding protein [K02040]
  NI26_14300: phosphate ABC transporter permease [K02037]
  NI26_14305: phosphate ABC transporter permease [K02038]
  NI26_14310: hypothetical protein [K02036; EC 7.3.2.1]
  NI26_14760: ABC transporter substrate-binding protein [K01999]
  NI26_14745: ABC transporter permease [K01997]
  NI26_14740: branched-chain amino acid ABC transporter permease [K01998]
  NI26_14730: branched-chain amino acid ABC transporter ATP-binding protein [K01996]
  NI26_11445: metal ABC transporter substrate-binding protein [K02073]
  NI26_11455: methionine ABC transporter ATP-binding protein [K02072]
  NI26_11450: methionine ABC transporter ATP-binding protein [K02071]
  NI26_04100: ABC transporter substrate-binding protein [K15580]
  NI26_04105: ABC transporter permease [K15581]
  NI26_04110: peptide ABC transporter permease [K15582]
  NI26_04115: ABC transporter ATP-binding protein [K10823]
  NI26_04135: hypothetical protein [K13889]
  NI26_04140: peptide ABC transporter permease [K13890]
  NI26_04150: hypothetical protein [K13892]
  NI26_02690: ABC transporter substrate-binding protein [K25286]
  NI26_06235: iron ABC transporter permease [K23186]
  NI26_12150: iron ABC transporter permease [K23186]
  NI26_06240: iron ABC transporter [K23187]
  NI26_12155: iron ABC transporter [K23187]
  fecE (NI26_09195): iron-dicitrate transporter ATP-binding subunit [K23188; EC 7.2.2.17, 7.2.2.-]
  NI26_08440: BioY protein [K03523]
  NI26_04650: ABC transporter [K16785]
  NI26_12415: ABC transporter substrate-binding protein [K09813]
  NI26_12410: ABC transporter ATP-binding protein [K09814; EC 7.6.2.-]
  NI26_09550: cell division protein FtsX [K09811]
  NI26_09555: cell division protein FtsE [K09812]
  NI26_06545: hypothetical protein [K16012]
  NI26_06540: hypothetical protein [K16013]

The pathway described above: ABC transporters - Curtobacterium sp. MR_MD2014
KEGG pathway cum02010
Class: Environmental Information Processing > Membrane transport
